Cardiolipin Biosynthesis CL(18:2(9Z,12Z)/18:1(9Z)/14:0/16:0) (SMP0217384)

Organism: Homo sapiens
Category: Metabolite Pathway / Metabolic

Description:
Cardiolipin (CL) is an important component of the inner mitochondrial membrane where it constitutes about 20% of the total lipid composition. It is essential for the optimal function of numerous enzymes that are involved in mitochondrial energy metabolism (Wikipedia). Cardiolipin biosynthesis occurs mainly in the mitochondria, but there also exists an alternative synthesis route for CDP-diacylglycerol that takes place in the endoplasmic reticulum. This second route may supplement this pathway. All membrane-localized enzymes are coloured dark green in the image. First, dihydroxyacetone phosphate (or glycerone phosphate) from glycolysis is used by the cytosolic enzyme glycerol-3-phosphate dehydrogenase [NAD(+)] to synthesize sn-glycerol 3-phosphate. Second, the mitochondrial outer membrane enzyme glycerol-3-phosphate acyltransferase esterifies an acyl-group to the sn-1 position of sn-glycerol 3-phosphate to form 1-acyl-sn-glycerol 3-phosphate (lysophosphatidic acid or LPA). Third, the enzyme 1-acyl-sn-glycerol-3-phosphate acyltransferase converts LPA into phosphatidic acid (PA or 1,2-diacyl-sn-glycerol 3-phosphate) by esterifying an acyl-group to the sn-2 position of the glycerol backbone. PA is then transferred to the inner mitochondrial membrane to continue cardiolipin synthesis. Fourth, magnesium-dependent phosphatidate cytidylyltransferase catalyzes the conversion of PA into CDP-diacylglycerol. Fifth, CDP-diacylglycerol--glycerol-3-phosphate 3-phosphatidyltransferase synthesizes phosphatidylglycerophosphate (PGP). Sixth, phosphatidylglycerophosphatase and protein-tyrosine phosphatase dephosphorylates PGP to form phosphatidylglycerol (PG). Last, cardiolipin synthase catalyzes the synthesis of cardiolipin by transferring a phosphatidyl group from a second CDP-diacylglycerol to PG. It requires a divalent metal cation cofactor.

References:
PMID 16678169, PMID 21173190, PMID 22409430, PMID 18238778, PMID 16460752, PMID 24549054, PMID 7772607, PMID 14702039, PMID 17974005